Carotenoid biosynthesis in Phaeobacter gallaeciensis (strain 2.10)
Subsystem of Path2Models BMID000000142247, a genome-scale metabolic model of Phaeobacter gallaeciensis (strain 2.10). It holds 1 reaction and 1 gene.
The model assigns no subsystems; reactions are grouped by the KEGG pathway of their KEGG reaction, so a group may be only a fragment of its pathway. Arrows are two-way because the pipeline did not curate directions.

1. 7,9,7',9'-tetracis-lycopene cis-trans-isomerase (MNXR17353_i), EC 5.2.1.13
   lycopene <=> 7,7',9,9'-tetra-cis-lycopene  (intracellular)
   Genes: PGA2_c23630
   KEGG R07512